L-carnitine degradation I in an organism or community that the file does not name
Subsystem of sf301 (PaulineGHG/aucomana), a genome-scale metabolic model of an organism or community that the file does not name. It holds 4 reactions and 4 genes.

1. probable crotonobetaine/carnitine-CoA ligase (LCARNCOALIG-RXN)
   coenzyme A + L-carnitine + ATP => (R)-carnitinyl-CoA + AMP + diphosphate  (cytosol)
   Genes: SF0034

2. Carnityl-CoA dehydratse (CARNDETRU-RXN)
   (R)-carnitinyl-CoA <=> H2O + crotonobetainyl-CoA  (cytosol)
   Genes: SF0033

3. probable carnitine operon oxidoreductase (CROBETREDUCT-RXN)
   crotonobetainyl-CoA + a reduced electron-transfer flavoprotein => γ-butyrobetainyl-CoA + an oxidized electron-transfer flavoprotein + H+  (cytosol)
   Genes: SF0036

4. l-carnitine dehydratase (RXN0-3601)
   γ-butyrobetainyl-CoA + L-carnitine => γ-butyrobetaine + (R)-carnitinyl-CoA  (cytosol)
   Genes: SF0035

Genes: SF0033, SF0036, SF0034, SF0035